A KEGG organism pathway
Organism: Acinetobacter sp. ESL0695
Derived from the reference map by orthology, which does not show that the pathway is active here.
Only part of this genome's gene assignments is listed here.

[Reactions]
- Sulfate => Adenylyl sulfate. ATP + Sulfate <=> Diphosphate + Adenylyl sulfate (R00529, EC 2.7.7.4). Catalysed by sulfate adenylyltransferase subunit 2: cysD (OZX61_06685).

Name of this pathway: Sulfur cycle - Acinetobacter sp. ESL0695
KEGG pathway aces01320
Class: Pathway map
